AGORA2 Streptococcus thermophilus CNRZ1066: Fatty acid synthesis
Organism: Streptococcus thermophilus CNRZ1066
100 reactions and 4 genes.

reaction | equation | compartment | EC | gene rule | PMID
3OAS10M11: 10-methyl-undecanoyl-ACPmalonyl-[acyl-carrier-protein] C-acyltransferase (decarboxylating) | 10-methyl-undecanoyl-ACP + proton + Malonyl-[acyl-carrier protein] => 12-methyl-3-oxo-tridecanoyl-ACP + acyl carrier protein + Carbon dioxide | cytosol | 2.3.1.41 | STR_RS02070 and STR_RS02045 | -
3OAR12M13: 12-methyl-3-oxo-tridecanoyl-ACPNADP+ oxidoreductase | 12-methyl-3-oxo-tridecanoyl-ACP + proton + Nicotinamide adenine dinucleotide phosphate - reduced <=> 12-methyl-3-hydroxy-tridecanoyl-ACP + Nicotinamide adenine dinucleotide phosphate | cytosol | 1.1.1.100 | STR_RS02065 | -
3OAS12M13: 12-methyl-tridecanoyl-ACPmalonyl-[acyl-carrier-protein] C-acyltransferase (decarboxylating) | 12-methyl-tridecanoyl-ACP + proton + Malonyl-[acyl-carrier protein] => 14-methyl-3-oxo-pentadecanoyl-ACP + acyl carrier protein + Carbon dioxide | cytosol | 2.3.1.41 | STR_RS02070 and STR_RS02045 | -
3OAR14M15: 14-methyl-3-oxo-pentadecanoyl-ACPNADP+ oxidoreductase | 14-methyl-3-oxo-pentadecanoyl-ACP + proton + Nicotinamide adenine dinucleotide phosphate - reduced <=> 14-methyl-3-hydroxy-pentadecanoyl-ACP + Nicotinamide adenine dinucleotide phosphate | cytosol | 1.1.1.100 | STR_RS02065 | -
3OAS2M3: 2-methylpropionyl-ACPmalonyl-[acyl-carrier-protein] C-acyltransferase (decarboxylating) | 2-methylpropionyl-ACP,isobutyryl-ACP + proton + Malonyl-[acyl-carrier protein] => 4-methyl-3-oxo-pentanoyl-ACP + acyl carrier protein + Carbon dioxide | cytosol | 2.3.1.41 | STR_RS02070 and STR_RS02045 | -
3OAR4M5: 4-methyl-3-oxo-pentanoyl-ACPNADP+ oxidoreductase | 4-methyl-3-oxo-pentanoyl-ACP + proton + Nicotinamide adenine dinucleotide phosphate - reduced <=> 4-methyl-3-hydroxy-pentanoyl-ACP + Nicotinamide adenine dinucleotide phosphate | cytosol | 1.1.1.100 | STR_RS02065 | -
3OAS3M4: 3-methylbutanoyl-ACPmalonyl-[acyl-carrier-protein] C-acyltransferase (decarboxylating) | 3-methylbutanoyl-ACP,isovaleryl-ACP + proton + Malonyl-[acyl-carrier protein] => 5-methyl-3-oxo-hexanoyl-ACP + acyl carrier protein + Carbon dioxide | cytosol | 2.3.1.41 | STR_RS02070 and STR_RS02045 | -
3OAR5M6: 5-methyl-3-oxo-hexanoyl-ACPNADP+ oxidoreductase | 5-methyl-3-oxo-hexanoyl-ACP + proton + Nicotinamide adenine dinucleotide phosphate - reduced <=> 5-methyl-3-hydroxy-hexanoyl-ACP + Nicotinamide adenine dinucleotide phosphate | cytosol | 1.1.1.100 | STR_RS02065 | -
3HAD5M6: 5-methyl-3-hydroxy-hexanoyl-ACP hydro-lyase | 5-methyl-3-hydroxy-hexanoyl-ACP => 5-methyl-trans-hex-2-enoyl-ACP + Water | cytosol | 4.2.1.59 | - | -
EAR5M6x: 5-methyl-trans-hex-2-enoyl-ACPNAD+ oxidoreductase (A-specific) | 5-methyl-trans-hex-2-enoyl-ACP + proton + Nicotinamide adenine dinucleotide - reduced => 5-methyl-hexanoyl-ACP + Nicotinamide adenine dinucleotide | cytosol | 1.3.1.9 | - | -
3OAS5M6: 5-methyl-hexanoyl-ACPmalonyl-[acyl-carrier-protein] C-acyltransferase (decarboxylating) | 5-methyl-hexanoyl-ACP + proton + Malonyl-[acyl-carrier protein] => 7-methyl-3-oxo-octanoyl-ACP + acyl carrier protein + Carbon dioxide | cytosol | 2.3.1.41 | STR_RS02045 and STR_RS02070 | -
3OAR7M8: 7-methyl-3-oxo-octanoyl-ACPNADP+ oxidoreductase | 7-methyl-3-oxo-octanoyl-ACP + proton + Nicotinamide adenine dinucleotide phosphate - reduced <=> 7-methyl-3-hydroxy-octanoyl-ACP + Nicotinamide adenine dinucleotide phosphate | cytosol | 1.1.1.100 | STR_RS02065 | -
3HAD7M8: 7-methyl-3-hydroxy-octanoyl-ACP hydro-lyase | 7-methyl-3-hydroxy-octanoyl-ACP => 7-methyl-trans-oct-2-enoyl-ACP + Water | cytosol | 4.2.1.59 | - | -
EAR7M8x: 7-methyl-trans-oct-2-enoyl-ACPNAD+ oxidoreductase (A-specific) | 7-methyl-trans-oct-2-enoyl-ACP + proton + Nicotinamide adenine dinucleotide - reduced => 7-methyl-octanoyl-ACP + Nicotinamide adenine dinucleotide | cytosol | 1.3.1.9 | - | -
3OAS7M8: 7-methyl-octanoyl-ACPmalonyl-[acyl-carrier-protein] C-acyltransferase (decarboxylating) | 7-methyl-octanoyl-ACP + proton + Malonyl-[acyl-carrier protein] => 9-methyl-3-oxo-decanoyl-ACP + acyl carrier protein + Carbon dioxide | cytosol | 2.3.1.41 | STR_RS02045 and STR_RS02070 | -
3OAR9M10: 9-methyl-3-oxo-decanoyl-ACPNADP+ oxidoreductase | 9-methyl-3-oxo-decanoyl-ACP + proton + Nicotinamide adenine dinucleotide phosphate - reduced <=> 9-methyl-3-hydroxy-decanoyl-ACP + Nicotinamide adenine dinucleotide phosphate | cytosol | 1.1.1.100 | STR_RS02065 | -
3HAD9M10: 9-methyl-3-hydroxy-decanoyl-ACP hydro-lyase | 9-methyl-3-hydroxy-decanoyl-ACP => 9-methyl-trans-dec-2-enoyl-ACP + Water | cytosol | 4.2.1.59 | - | -
EAR9M10x: 9-methyl-trans-dec-2-enoyl-ACPNAD+ oxidoreductase (A-specific) | 9-methyl-trans-dec-2-enoyl-ACP + proton + Nicotinamide adenine dinucleotide - reduced => 9-methyl-decanoyl-ACP + Nicotinamide adenine dinucleotide | cytosol | 1.3.1.9 | - | -
3OAS9M10: 9-methyl-decanoyl-ACPmalonyl-[acyl-carrier-protein] C-acyltransferase (decarboxylating) | 9-methyl-decanoyl-ACP + proton + Malonyl-[acyl-carrier protein] => 11-methyl-3-oxo-dodecanoyl-ACP + acyl carrier protein + Carbon dioxide | cytosol | 2.3.1.41 | STR_RS02070 and STR_RS02045 | -
3OAR11M12: 11-methyl-3-oxo-dodecanoyl-ACPNADP+ oxidoreductase | 11-methyl-3-oxo-dodecanoyl-ACP + proton + Nicotinamide adenine dinucleotide phosphate - reduced <=> 11-methyl-3-hydroxy-dodecanoyl-ACP + Nicotinamide adenine dinucleotide phosphate | cytosol | 1.1.1.100 | STR_RS02065 | -
3HAD11M12: 11-methyl-3-hydroxy-dodecanoyl-ACP hydro-lyase | 11-methyl-3-hydroxy-dodecanoyl-ACP => 11-methyl-trans-dodec-2-enoyl-ACP + Water | cytosol | 4.2.1.59 | - | -
EAR11M12x: 11-methyl-trans-dodec-2-enoyl-ACPNAD+ oxidoreductase (A-specific) | 11-methyl-trans-dodec-2-enoyl-ACP + proton + Nicotinamide adenine dinucleotide - reduced => 11-methyl-dodecanoyl-ACP + Nicotinamide adenine dinucleotide | cytosol | 1.3.1.9 | - | -
3OAS11M12: 11-methyl-dodecanoyl-ACPmalonyl-[acyl-carrier-protein] C-acyltransferase (decarboxylating) | 11-methyl-dodecanoyl-ACP + proton + Malonyl-[acyl-carrier protein] => 13-methyl-3-oxo-tetra-decanoyl-ACP + acyl carrier protein + Carbon dioxide | cytosol | 2.3.1.41 | STR_RS02045 and STR_RS02070 | -
3OAR13M14: 13-methyl-3-oxo-tetra-decanoyl-ACPNADP+ oxidoreductase | 13-methyl-3-oxo-tetra-decanoyl-ACP + proton + Nicotinamide adenine dinucleotide phosphate - reduced <=> 13-methyl-3-hydroxy-tetra-decanoyl-ACP + Nicotinamide adenine dinucleotide phosphate | cytosol | 1.1.1.100 | STR_RS02065 | -
3HAD13M14: 13-methyl-3-hydroxy-tetra-decanoyl-ACP hydro-lyase | 13-methyl-3-hydroxy-tetra-decanoyl-ACP => 13-methyl-trans-tetra-dec-2-enoyl-ACP + Water | cytosol | 4.2.1.59 | - | -
EAR13M14x: 13-methyl-trans-tetra-dec-2-enoyl-ACPNAD+ oxidoreductase (A-specific) | 13-methyl-trans-tetra-dec-2-enoyl-ACP + proton + Nicotinamide adenine dinucleotide - reduced => 13-methyl-tetra-decanoyl-ACP + Nicotinamide adenine dinucleotide | cytosol | 1.3.1.9 | - | -
3OAS13M14: 13-methyl-tetra-decanoyl-ACPmalonyl-[acyl-carrier-protein] C-acyltransferase (decarboxylating) | 13-methyl-tetra-decanoyl-ACP + proton + Malonyl-[acyl-carrier protein] => 15-methyl-3-oxo-hexa-decanoyl-ACP + acyl carrier protein + Carbon dioxide | cytosol | 2.3.1.41 | STR_RS02070 and STR_RS02045 | -
3OAR15M16: 15-methyl-3-oxo-hexa-decanoyl-ACPNADP+ oxidoreductase | 15-methyl-3-oxo-hexa-decanoyl-ACP + proton + Nicotinamide adenine dinucleotide phosphate - reduced <=> 15-methyl-3-hydroxy-hexa-decanoyl-ACP + Nicotinamide adenine dinucleotide phosphate | cytosol | 1.1.1.100 | STR_RS02065 | -
3HAD15M16: 15-methyl-3-hydroxy-hexa-decanoyl-ACP hydro-lyase | 15-methyl-3-hydroxy-hexa-decanoyl-ACP => 15-methyl-trans-hexa-dec-2-enoyl-ACP + Water | cytosol | 4.2.1.59 | - | -
EAR15M16x: 15-methyl-trans-hexa-dec-2-enoyl-ACPNAD+ oxidoreductase (A-specific) | 15-methyl-trans-hexa-dec-2-enoyl-ACP + proton + Nicotinamide adenine dinucleotide - reduced => 15-methyl-hexa-decanoyl-ACP + Nicotinamide adenine dinucleotide | cytosol | 1.3.1.9 | - | -
3OAS4M3O6: 4-methyl-3-oxo-hexanoyl-ACPmalonyl-[acyl-carrier-protein] C-acyltransferase (decarboxylating) | 2-methylbutanoyl-ACP,2-methylbutyryl-ACP + proton + Malonyl-[acyl-carrier protein] => 4-methyl-3-oxo-hexanoyl-ACP + acyl carrier protein + Carbon dioxide | cytosol | 2.3.1.41 | STR_RS02045 and STR_RS02070 | -
3OAR4M6: 4-methyl-3-oxo-hexanoyl-ACPNADP+ oxidoreductase | 4-methyl-3-oxo-hexanoyl-ACP + proton + Nicotinamide adenine dinucleotide phosphate - reduced <=> 4-methyl-3-hydroxy-hexanoyl-ACP + Nicotinamide adenine dinucleotide phosphate | cytosol | 1.1.1.100 | STR_RS02065 | -
3HAD4M6: 4-methyl-3-hydroxy-hexanoyl-ACP hydro-lyase | 4-methyl-3-hydroxy-hexanoyl-ACP => 4-methyl-trans-hex-2-enoyl-ACP + Water | cytosol | 4.2.1.59 | - | -
EAR4M6x: 4-methyl-trans-hex-2-enoyl-ACPNAD+ oxidoreductase (A-specific) | 4-methyl-trans-hex-2-enoyl-ACP + proton + Nicotinamide adenine dinucleotide - reduced => 4-methyl-hexanoyl-ACP + Nicotinamide adenine dinucleotide | cytosol | 1.3.1.9 | - | -
3OAS4M6: 4-methyl-hexanoyl-ACPmalonyl-[acyl-carrier-protein] C-acyltransferase (decarboxylating) | 4-methyl-hexanoyl-ACP + proton + Malonyl-[acyl-carrier protein] => 6-methyl-3-oxo-octanoyl-ACP + acyl carrier protein + Carbon dioxide | cytosol | 2.3.1.41 | STR_RS02045 and STR_RS02070 | -
3OAR6M8: 6-methyl-3-oxo-octanoyl-ACPNADP+ oxidoreductase | 6-methyl-3-oxo-octanoyl-ACP + proton + Nicotinamide adenine dinucleotide phosphate - reduced <=> 6-methyl-3-hydroxy-octanoyl-ACP + Nicotinamide adenine dinucleotide phosphate | cytosol | 1.1.1.100 | STR_RS02065 | -
3HAD6M8: 6-methyl-3-hydroxy-octanoyl-ACP hydro-lyase | 6-methyl-3-hydroxy-octanoyl-ACP => 6-methyl-trans-oct-2-enoyl-ACP + Water | cytosol | 4.2.1.59 | - | -
EAR6M8x: 6-methyl-trans-oct-2-enoyl-ACPNAD+ oxidoreductase (A-specific) | 6-methyl-trans-oct-2-enoyl-ACP + proton + Nicotinamide adenine dinucleotide - reduced => 6-methyl-octanoyl-ACP + Nicotinamide adenine dinucleotide | cytosol | 1.3.1.9 | - | -
3OAS6M8: 6-methyl-octanoyl-ACPmalonyl-[acyl-carrier-protein] C-acyltransferase (decarboxylating) | 6-methyl-octanoyl-ACP + proton + Malonyl-[acyl-carrier protein] => 8-methyl-3-oxo-decanoyl-ACP + acyl carrier protein + Carbon dioxide | cytosol | 2.3.1.41 | STR_RS02045 and STR_RS02070 | -
3OAR8M10: 8-methyl-3-oxo-decanoyl-ACPNADP+ oxidoreductase | 8-methyl-3-oxo-decanoyl-ACP + proton + Nicotinamide adenine dinucleotide phosphate - reduced <=> 8-methyl-3-hydroxy-decanoyl-ACP + Nicotinamide adenine dinucleotide phosphate | cytosol | 1.1.1.100 | STR_RS02065 | -
3HAD8M10: 8-methyl-3-hydroxy-decanoyl-ACP hydro-lyase | 8-methyl-3-hydroxy-decanoyl-ACP => 8-methyl-trans-dec-2-enoyl-ACP + Water | cytosol | 4.2.1.59 | - | -
EAR8M10x: 8-methyl-trans-dec-2-enoyl-ACPNAD+ oxidoreductase (A-specific) | 8-methyl-trans-dec-2-enoyl-ACP + proton + Nicotinamide adenine dinucleotide - reduced => 8-methyl-decanoyl-ACP + Nicotinamide adenine dinucleotide | cytosol | 1.3.1.9 | - | -
3OAS8M10: 8-methyl-decanoyl-ACPmalonyl-[acyl-carrier-protein] C-acyltransferase (decarboxylating) | 8-methyl-decanoyl-ACP + proton + Malonyl-[acyl-carrier protein] => 10-methyl-3-oxo-dodecanoyl-ACP + acyl carrier protein + Carbon dioxide | cytosol | 2.3.1.41 | STR_RS02070 and STR_RS02045 | -
3OAR10M12: 10-methyl-3-oxo-dodecanoyl-ACPNADP+ oxidoreductase | 10-methyl-3-oxo-dodecanoyl-ACP + proton + Nicotinamide adenine dinucleotide phosphate - reduced <=> 10-methyl-3-hydroxy-dodecanoyl-ACP + Nicotinamide adenine dinucleotide phosphate | cytosol | 1.1.1.100 | STR_RS02065 | -
3HAD10M12: 10-methyl-3-hydroxy-dodecanoyl-ACP hydro-lyase | 10-methyl-3-hydroxy-dodecanoyl-ACP => 10-methyl-trans-dodec-2-enoyl-ACP + Water | cytosol | 4.2.1.59 | - | -
EAR10M12x: 10-methyl-trans-dodec-2-enoyl-ACPNAD+ oxidoreductase (A-specific) | 10-methyl-trans-dodec-2-enoyl-ACP + proton + Nicotinamide adenine dinucleotide - reduced => 10-methyl-dodecanoyl-ACP + Nicotinamide adenine dinucleotide | cytosol | 1.3.1.9 | - | -
3OAS10M12: 10-methyl-dodecanoyl-ACPmalonyl-[acyl-carrier-protein] C-acyltransferase (decarboxylating) | 10-methyl-dodecanoyl-ACP + proton + Malonyl-[acyl-carrier protein] => 12-methyl-3-oxo-tetra-decanoyl-ACP + acyl carrier protein + Carbon dioxide | cytosol | 2.3.1.41 | STR_RS02070 and STR_RS02045 | -
3OAR12M14: 12-methyl-3-oxo-tetra-decanoyl-ACPNADP+ oxidoreductase | 12-methyl-3-oxo-tetra-decanoyl-ACP + proton + Nicotinamide adenine dinucleotide phosphate - reduced <=> 12-methyl-3-hydroxy-tetra-decanoyl-ACP + Nicotinamide adenine dinucleotide phosphate | cytosol | 1.1.1.100 | STR_RS02065 | -
3HAD12M14: 12-methyl-3-hydroxy-tetra-decanoyl-ACP hydro-lyase | 12-methyl-3-hydroxy-tetra-decanoyl-ACP => 12-methyl-trans-tetra-dec-2-enoyl-ACP + Water | cytosol | 4.2.1.59 | - | -
EAR12M14x: 12-methyl-trans-tetra-dec-2-enoyl-ACPNAD+ oxidoreductase (A-specific) | 12-methyl-trans-tetra-dec-2-enoyl-ACP + proton + Nicotinamide adenine dinucleotide - reduced => 12-methyl-tetra-decanoyl-ACP + Nicotinamide adenine dinucleotide | cytosol | 1.3.1.9 | - | -
3OAS12M14: 12-methyl-tetra-decanoyl-ACPmalonyl-[acyl-carrier-protein] C-acyltransferase (decarboxylating) | 12-methyl-tetra-decanoyl-ACP + proton + Malonyl-[acyl-carrier protein] => 14-methyl-3-oxo-hexa-decanoyl-ACP + acyl carrier protein + Carbon dioxide | cytosol | 2.3.1.41 | STR_RS02070 and STR_RS02045 | -
3OAR14M16: 14-methyl-3-oxo-hexa-decanoyl-ACPNADP+ oxidoreductase | 14-methyl-3-oxo-hexa-decanoyl-ACP + proton + Nicotinamide adenine dinucleotide phosphate - reduced <=> 14-methyl-3-hydroxy-hexa-decanoyl-ACP + Nicotinamide adenine dinucleotide phosphate | cytosol | 1.1.1.100 | STR_RS02065 | -
3HAD14M16: 14-methyl-3-hydroxy-hexa-decanoyl-ACP hydro-lyase | 14-methyl-3-hydroxy-hexa-decanoyl-ACP => 14-methyl-trans-hexa-dec-2-enoyl-ACP + Water | cytosol | 4.2.1.59 | - | -
EAR14M16x: 14-methyl-trans-hexa-dec-2-enoyl-ACPNAD+ oxidoreductase (A-specific) | 14-methyl-trans-hexa-dec-2-enoyl-ACP + proton + Nicotinamide adenine dinucleotide - reduced => 14-methyl-hexa-decanoyl-ACP + Nicotinamide adenine dinucleotide | cytosol | 1.3.1.9 | - | -
3OAS4M5: 4-methyl-pentanoyl-ACPmalonyl-[acyl-carrier-protein] C-acyltransferase (decarboxylating) | 4-methyl-pentanoyl-ACP + proton + Malonyl-[acyl-carrier protein] => 6-methyl-3-oxo-heptanoyl-ACP + acyl carrier protein + Carbon dioxide | cytosol | 2.3.1.41 | STR_RS02070 and STR_RS02045 | -
3OAR6M7: 6-methyl-3-oxo-heptanoyl-ACPNADP+ oxidoreductase | 6-methyl-3-oxo-heptanoyl-ACP + proton + Nicotinamide adenine dinucleotide phosphate - reduced <=> 6-methyl-3-hydroxy-heptanoyl-ACP + Nicotinamide adenine dinucleotide phosphate | cytosol | 1.1.1.100 | STR_RS02065 | -
3OAS6M7: 6-methyl-heptanoyl-ACPmalonyl-[acyl-carrier-protein] C-acyltransferase (decarboxylating) | 6-methyl-heptanoyl-ACP + proton + Malonyl-[acyl-carrier protein] => 8-methyl-3-oxo-nonanoyl-ACP + acyl carrier protein + Carbon dioxide | cytosol | 2.3.1.41 | STR_RS02070 and STR_RS02045 | -
3OAR8M9: 8-methyl-3-oxo-nonanoyl-ACPNADP+ oxidoreductase | 8-methyl-3-oxo-nonanoyl-ACP + proton + Nicotinamide adenine dinucleotide phosphate - reduced <=> 8-methyl-3-hydroxy-nonanoyl-ACP + Nicotinamide adenine dinucleotide phosphate | cytosol | 1.1.1.100 | STR_RS02065 | -
3OAS8M9: 8-methyl-nonanoyl-ACPmalonyl-[acyl-carrier-protein] C-acyltransferase (decarboxylating) | 8-methyl-nonanoyl-ACP + proton + Malonyl-[acyl-carrier protein] => 10-methyl-3-oxo-undecanoyl-ACP + acyl carrier protein + Carbon dioxide | cytosol | 2.3.1.41 | STR_RS02045 and STR_RS02070 | -
3OAR10M11: 10-methyl-3-oxo-undecanoyl-ACPNADP+ oxidoreductase | 10-methyl-3-oxo-undecanoyl-ACP + proton + Nicotinamide adenine dinucleotide phosphate - reduced <=> 10-methyl-3-hydroxy-undecanoyl-ACP + Nicotinamide adenine dinucleotide phosphate | cytosol | 1.1.1.100 | STR_RS02065 | -
ECOAH1: 3-hydroxyacyl-CoA dehydratase (3-hydroxybutanoyl-CoA) | (S)-3-hydroxybutanoyl-CoA(4-) <=> crotonoyl-CoA(4-) + Water | cytosol | 4.2.1.17 | H0506_RS02020 [WP_002949770.1] | -
ECOAH12: 3-hydroxyacyl-CoA dehydratase (3-hydroxyisobutyryl-CoA) | 2-Methylprop-2-enoyl-CoA + Water => (S)-3-Hydroxyisobutyryl-CoA | cytosol | 4.2.1.17 | H0506_RS02020 [WP_002949770.1] | -
ECOAH3: 3-hydroxyacyl-CoA dehydratase (3-hydroxyoctanoyl-CoA) | (S)-3-Hydroxyoctanoyl-CoA <=> Water + trans-Oct-2-enoyl-CoA | cytosol | 4.2.1.17 | H0506_RS02020 [WP_002949770.1] | -
ECOAH4: 3-hydroxyacyl-CoA dehydratase (3-hydroxydecanoyl-CoA) | (S)-3-Hydroxydecanoyl-CoA <=> trans-Dec-2-enoyl-CoA + Water | cytosol | 4.2.1.17 | H0506_RS02020 [WP_002949770.1] | -
ECOAH5: 3-hydroxyacyl-CoA dehydratase (3-hydroxydodecanoyl-CoA) | (S)-3-Hydroxydodecanoyl-CoA <=> trans-Dodec-2-enoyl-CoA + Water | cytosol | 4.2.1.17 | H0506_RS02020 [WP_002949770.1] | -
ECOAH6: 3-hydroxyacyl-CoA dehydratase (3-hydroxytetradecanoyl-CoA) | (S)-3-Hydroxytetradecanoyl-CoA <=> Water + trans-Tetradec-2-enoyl-CoA | cytosol | 4.2.1.17 | H0506_RS02020 [WP_002949770.1] | -
ECOAH7: 3-hydroxyacyl-CoA dehydratase (3-hydroxyhexadecanoyl-CoA) | (S)-3-Hydroxyhexadecanoyl-CoA <=> Water + trans-Hexadec-2-enoyl-CoA | cytosol | 4.2.1.17 | H0506_RS02020 [WP_002949770.1] | -
ECOAH9: 2-Methylprop-2-enoyl-CoA (2-Methylbut-2-enoyl-CoA) | 2-methylcrotonoyl-CoA(4-) + Water <=> (2S,3S)-3-hydroxy-2-methylbutanoyl-CoA(4-) | cytosol | 4.2.1.17 | H0506_RS02020 [WP_002949770.1] | -
KAS14: beta-ketoacyl-ACP synthase | Acetyl-ACP + proton + Malonyl-[acyl-carrier protein] => acyl carrier protein + Acetoacetyl-ACP + Carbon dioxide | cytosol | 2.3.1.41 | STR_RS02070 and STR_RS02045 | -
3OAR40: 3-oxoacyl-[acyl-carrier-protein] reductase (n-C4:0) | Acetoacetyl-ACP + proton + Nicotinamide adenine dinucleotide phosphate - reduced <=> (3R)-3-Hydroxyacyl-[acyl-carrier protein] + Nicotinamide adenine dinucleotide phosphate | cytosol | 1.1.1.100 | STR_RS02065 | -
3HAD40: 3-hydroxyacyl-[acyl-carrier-protein] dehydratase (n-C4:0) | (3R)-3-Hydroxyacyl-[acyl-carrier protein] => But-2-enoyl-[acyl-carrier protein] + Water | cytosol | 4.2.1.59 | - | -
EAR40x: enoyl-[acyl-carrier-protein] reductase (NADH) (n-C4:0) | But-2-enoyl-[acyl-carrier protein] + proton + Nicotinamide adenine dinucleotide - reduced => Butyryl-ACP (n-C4:0ACP) + Nicotinamide adenine dinucleotide | cytosol | 1.3.1.9 | - | -
3OAS60: 3-oxoacyl-[acyl-carrier-protein] synthase (n-C6:0) | Butyryl-ACP (n-C4:0ACP) + proton + Malonyl-[acyl-carrier protein] => 3-Oxohexanoyl-[acyl-carrier protein] + acyl carrier protein + Carbon dioxide | cytosol | 2.3.1.41 | STR_RS02070 and STR_RS02045 | -
3OAR60: 3-oxoacyl-[acyl-carrier-protein] reductase (n-C6:0) | 3-Oxohexanoyl-[acyl-carrier protein] + proton + Nicotinamide adenine dinucleotide phosphate - reduced <=> (R)-3-Hydroxyhexanoyl-[acyl-carrier protein] + Nicotinamide adenine dinucleotide phosphate | cytosol | 1.1.1.100 | STR_RS02065 | -
3HAD60: 3-hydroxyacyl-[acyl-carrier-protein] dehydratase (n-C6:0) | (R)-3-Hydroxyhexanoyl-[acyl-carrier protein] => Water + trans-Hex-2-enoyl-[acyl-carrier protein] | cytosol | 4.2.1.59 | - | -
EAR60x: enoyl-[acyl-carrier-protein] reductase (NADH) (n-C6:0) | proton + Nicotinamide adenine dinucleotide - reduced + trans-Hex-2-enoyl-[acyl-carrier protein] => Hexanoyl-ACP (n-C6:0ACP) + Nicotinamide adenine dinucleotide | cytosol | 1.3.1.9 | - | -
3OAS80: 3-oxoacyl-[acyl-carrier-protein] synthase (n-C8:0) | proton + Hexanoyl-ACP (n-C6:0ACP) + Malonyl-[acyl-carrier protein] => 3-Oxooctanoyl-[acyl-carrier protein] + acyl carrier protein + Carbon dioxide | cytosol | 2.3.1.41 | STR_RS02045 and STR_RS02070 | -
3OAR80: 3-oxoacyl-[acyl-carrier-protein] reductase (n-C8:0) | 3-Oxooctanoyl-[acyl-carrier protein] + proton + Nicotinamide adenine dinucleotide phosphate - reduced <=> (R)-3-Hydroxyoctanoyl-[acyl-carrier protein] + Nicotinamide adenine dinucleotide phosphate | cytosol | 1.1.1.100 | STR_RS02065 | -
3HAD80: 3-hydroxyacyl-[acyl-carrier-protein] dehydratase (n-C8:0) | (R)-3-Hydroxyoctanoyl-[acyl-carrier protein] => Water + trans-Oct-2-enoyl-[acyl-carrier protein] | cytosol | 4.2.1.59 | - | -
EAR80x: enoyl-[acyl-carrier-protein] reductase (NADH) (n-C8:0) | proton + Nicotinamide adenine dinucleotide - reduced + trans-Oct-2-enoyl-[acyl-carrier protein] => Nicotinamide adenine dinucleotide + Octanoyl-ACP (n-C8:0ACP) | cytosol | 1.3.1.9 | - | -
3OAS100: 3-oxoacyl-[acyl-carrier-protein] synthase (n-C10:0) | proton + Malonyl-[acyl-carrier protein] + Octanoyl-ACP (n-C8:0ACP) => 3-Oxodecanoyl-[acyl-carrier protein] + acyl carrier protein + Carbon dioxide | cytosol | 2.3.1.41 | STR_RS02045 and STR_RS02070 | -
3OAR100: 3-oxoacyl-[acyl-carrier-protein] reductase (n-C10:0) | 3-Oxodecanoyl-[acyl-carrier protein] + proton + Nicotinamide adenine dinucleotide phosphate - reduced <=> (R)-3-Hydroxydecanoyl-[acyl-carrier protein] + Nicotinamide adenine dinucleotide phosphate | cytosol | 1.1.1.100 | STR_RS02065 | -
3HAD100: 3-hydroxyacyl-[acyl-carrier-protein] dehydratase (n-C10:0) | (R)-3-Hydroxydecanoyl-[acyl-carrier protein] => Water + trans-Dec-2-enoyl-[acyl-carrier protein] | cytosol | 4.2.1.59 | - | -
EAR100x: enoyl-[acyl-carrier-protein] reductase (NADH) (n-C10:0) | proton + Nicotinamide adenine dinucleotide - reduced + trans-Dec-2-enoyl-[acyl-carrier protein] => Decanoyl-ACP (n-C10:0ACP) + Nicotinamide adenine dinucleotide | cytosol | 1.3.1.9 | - | -
3OAS120: 3-oxoacyl-[acyl-carrier-protein] synthase (n-C12:0) | Decanoyl-ACP (n-C10:0ACP) + proton + Malonyl-[acyl-carrier protein] => 3-Oxododecanoyl-[acyl-carrier protein] + acyl carrier protein + Carbon dioxide | cytosol | 2.3.1.41 | STR_RS02070 and STR_RS02045 | -
3OAR120: 3-oxoacyl-[acyl-carrier-protein] reductase (n-C12:0) | 3-Oxododecanoyl-[acyl-carrier protein] + proton + Nicotinamide adenine dinucleotide phosphate - reduced <=> (R)-3-Hydroxydodecanoyl-[acyl-carrier protein] + Nicotinamide adenine dinucleotide phosphate | cytosol | 1.1.1.100 | STR_RS02065 | -
3HAD120: 3-hydroxyacyl-[acyl-carrier-protein] dehydratase (n-C12:0) | (R)-3-Hydroxydodecanoyl-[acyl-carrier protein] => Water + trans-Dodec-2-enoyl-[acyl-carrier protein] | cytosol | 4.2.1.59 | - | -
EAR120x: enoyl-[acyl-carrier-protein] reductase (NADH) (n-C12:0) | proton + Nicotinamide adenine dinucleotide - reduced + trans-Dodec-2-enoyl-[acyl-carrier protein] => Dodecanoyl-ACP (n-C12:0ACP) + Nicotinamide adenine dinucleotide | cytosol | 1.3.1.9 | - | -
3OAS140: 3-oxoacyl-[acyl-carrier-protein] synthase (n-C14:0) | Dodecanoyl-ACP (n-C12:0ACP) + proton + Malonyl-[acyl-carrier protein] => 3-Oxotetradecanoyl-[acyl-carrier protein] + acyl carrier protein + Carbon dioxide | cytosol | 2.3.1.41 | STR_RS02070 and STR_RS02045 | -
3OAR140: 3-oxoacyl-[acyl-carrier-protein] reductase (n-C14:0) | 3-Oxotetradecanoyl-[acyl-carrier protein] + proton + Nicotinamide adenine dinucleotide phosphate - reduced <=> (R)-3-Hydroxytetradecanoyl-[acyl-carrier protein] + Nicotinamide adenine dinucleotide phosphate | cytosol | 1.1.1.100 | STR_RS02065 | -
3HAD140: 3-hydroxyacyl-[acyl-carrier-protein] dehydratase (n-C14:0) | (R)-3-Hydroxytetradecanoyl-[acyl-carrier protein] => Water + trans-Tetradec-2-enoyl-[acyl-carrier protein] | cytosol | 4.2.1.59 | - | -
EAR140x: enoyl-[acyl-carrier-protein] reductase (NADH) (n-C14:0) | proton + Nicotinamide adenine dinucleotide - reduced + trans-Tetradec-2-enoyl-[acyl-carrier protein] => Myristoyl-ACP (n-C14:0ACP) + Nicotinamide adenine dinucleotide | cytosol | 1.3.1.9 | - | -
3OAS160: 3-oxoacyl-[acyl-carrier-protein] synthase (n-C16:0) | proton + Malonyl-[acyl-carrier protein] + Myristoyl-ACP (n-C14:0ACP) => 3-Oxohexadecanoyl-[acyl-carrier protein] + acyl carrier protein + Carbon dioxide | cytosol | 2.3.1.41 | STR_RS02070 and STR_RS02045 | -
3OAR160: 3-oxoacyl-[acyl-carrier-protein] reductase (n-C16:0) | 3-Oxohexadecanoyl-[acyl-carrier protein] + proton + Nicotinamide adenine dinucleotide phosphate - reduced <=> R-3-hydroxypalmitoyl-[acyl-carrier protein] + Nicotinamide adenine dinucleotide phosphate | cytosol | 1.1.1.100 | STR_RS02065 | -
3HAD160: 3-hydroxyacyl-[acyl-carrier-protein] dehydratase (n-C16:0) | R-3-hydroxypalmitoyl-[acyl-carrier protein] => Water + trans-Hexadec-2-enoyl-[acyl-carrier protein] | cytosol | 4.2.1.59 | - | -
EAR160x: enoyl-[acyl-carrier-protein] reductase (NADH) (n-C16:0) | proton + Nicotinamide adenine dinucleotide - reduced + trans-Hexadec-2-enoyl-[acyl-carrier protein] => Nicotinamide adenine dinucleotide + Palmitoyl-ACP (n-C16:0ACP) | cytosol | 1.3.1.9 | - | -
3OAS180: 3-oxoacyl-[acyl-carrier-protein] synthase (n-C18:0) | proton + Malonyl-[acyl-carrier protein] + Palmitoyl-ACP (n-C16:0ACP) => 3-Oxooctadecanoyl-[acyl-carrier protein] + acyl carrier protein + Carbon dioxide | cytosol | 2.3.1.41 | STR_RS02070 and STR_RS02045 | -
3OAR180: 3-oxoacyl-[acyl-carrier-protein] reductase (n-C18:0) | 3-Oxooctadecanoyl-[acyl-carrier protein] + proton + Nicotinamide adenine dinucleotide phosphate - reduced <=> (R)-3-Hydroxyoctadecanoyl-[acyl-carrier protein] + Nicotinamide adenine dinucleotide phosphate | cytosol | 1.1.1.100 | STR_RS02065 | -
3HAD180: 3-hydroxyacyl-[acyl-carrier-protein] dehydratase (n-C18:0) | (R)-3-Hydroxyoctadecanoyl-[acyl-carrier protein] => Water + trans-octadec-2-enoyl-[acyl-carrier protein] | cytosol | 4.2.1.59 | - | -
EAR180x: enoyl-[acyl-carrier-protein] reductase (NADH) (n-C18:0) | proton + Nicotinamide adenine dinucleotide - reduced + trans-octadec-2-enoyl-[acyl-carrier protein] => Nicotinamide adenine dinucleotide + Octadecanoyl-ACP (n-C18:0ACP) | cytosol | 1.3.1.9 | - | -